One subsystem of 211110.3 (emmamglass/PATHGENN), a genome-scale metabolic model of Streptococcus agalactiae NEM316: 10 reactions and 15 genes.
The model file names no subsystems; reactions are grouped by the subsystem or pathway that their identifiers have in BiGG, VMH, KEGG or MetaCyc, so a group may be only a fragment of its pathway.
The model names genes by KEGG entries, such as scx:AS200_39305. These are probably homologs, not this organism's own genes.

1. Acyl-Coa:1,2-Diacyl-Sn-Glycerol O-Acyltransferase, EC 2.3.1.20
   Triglyceride + CoA <=> 1,2-Diacyl-sn-glycerol + Acyl-CoA  (cytosol)
   Genes: scx:AS200_39305

2. ATP:1,2-diacylglycerol 3-phosphotransferase, EC 2.7.1.107
   1,2-Diacyl-sn-glycerol + ATP <=> ADP + H+ + 1,2-diacyl-sn-glycerol 3-phosphate  (cytosol)
   Genes: san:gbs1390 or vcp:H9L18_02920 or apr:Apre_0330 or san:gbs0869

3. Acyl-Coa:1-Acyl-Sn-Glycerol-3-Phosphate 2-O-Acyltransferase, EC 2.3.1.51
   1,2-diacyl-sn-glycerol 3-phosphate + CoA + 2 H+ <=> 1-Acyl-sn-glycerol 3-phosphate + Acyl-CoA  (cytosol)
   Genes: sag:SAG0780

4. acyl-CoA:sn-glycerol-3-phosphate 1-O-acyltransferase, EC 2.3.1.15
   Acyl-CoA + H+ + Glycerol-3-phosphate <=> 1-Acyl-sn-glycerol 3-phosphate + CoA  (cytosol)
   Genes: sagn:W903_1238 or sag:SAG0022

5. UDPglucose:1,2-diacylglycerol 3-D-glucosyltransferase, EC 2.4.1.157, 2.4.1.336
   UDP-glucose + 1,2-Diacyl-sn-glycerol <=> Glcbeta1->3acyl2Gro + UDP  (cytosol)
   Genes: mbf:BHV42_03375

6. Phosphatidylglycerol:Membrane-Derived-Oligosaccharide-D-Glucose Glycerophosphotransferase, EC 2.7.8.20
   Diglucosyl-diacylglycerol + Phosphatidylglycerol <=> Glycerophosphoglycoglycerolipid + 1,2-Diacyl-sn-glycerol  (cytosol)
   Genes: san:gbs1451

7. ATP:glycerol 3-phosphotransferase, EC 2.7.1.30
   Glycerol + ATP <=> ADP + H+ + Glycerol-3-phosphate  (cytosol)
   Genes: sag:SAG0273

8. Sn-Glycerol-3-Phosphate Phosphohydrolase, EC 3.1.3.21
   Glycerol-3-phosphate + H2O => Glycerol + Phosphate  (cytosol)
   Genes: bcl:ABC0854

9. Glycerol:Nad+ 2-Oxidoreductase, EC 1.1.1.6
   NAD + Glycerol <=> Glycerone + NADH + H+  (cytosol)
   Genes: sag:SAG0333 or sag:SAG2046

10. ATP:glycerone phosphotransferase, EC 2.7.1.29
   ATP + Glycerone <=> ADP + H+ + Glycerone-phosphate  (cytosol)
   Genes: llm:llmg_0255

Subsystem: Glycerolipid metabolism